One subsystem of iGD1575 (diCenzo-GC/Tn-Core), a genome-scale metabolic model of an organism or community that the file does not name: 3 reactions and 3 genes.
The model file names no subsystems; reactions are grouped by the subsystem or pathway that their identifiers have in BiGG, VMH, KEGG or MetaCyc, so a group may be only a fragment of its pathway.

reaction | equation | compartment | EC | gene rule | PMID
L-Idonate:NADP oxidoreductase | L-Idonate + NADP ⇌ H+ + 5-Dehydrogluconate + NADPH | cytosol | 1.1.1.128, 1.1.1.264 | sma0512 or smb20445 | -
L-Idonate:NAD oxidoreductase | NAD + L-Idonate ⇌ H+ + NADH + 5-Dehydrogluconate | cytosol | 1.1.1.264, 1.1.1.366 | sma0512 or smb20445 | -
D-Gluconate:NADP+ 5-oxidoreductase | NADP + GLCN ⇌ H+ + 5-Dehydrogluconate + NADPH | cytosol | 1.1.1.69 | smb20692 | -

Subsystem: L-idonate degradation